KBase model GCF_000196275.1: Nicotinate and nicotinamide metabolism
Organism: Deinococcus geothermalis DSM 11300
13 reactions and 12 genes.
The model file names no subsystems; reactions are grouped by the subsystem or pathway that their identifiers have in BiGG, VMH, KEGG or MetaCyc, so a group may be only a fragment of its pathway.

reaction | equation | compartment | EC | gene rule | PMID
Nicotinamide ribonucleotide phosphohydrolase | H2O + Nicotinamide ribonucleotide -> Phosphate + N-Ribosylnicotinamide | cytosol | 3.1.3.5 | DGEO_RS01260 and DGEO_RS00555 | -
N-Ribosylnicotinamide:orthophosphate ribosyltransferase | Phosphate + N-Ribosylnicotinamide <-> H+ + Nicotinamide + Ribose 1-phosphate | cytosol | 2.4.2.1 | DGEO_RS10190 and DGEO_RS10710 | -
Nicotinamide amidohydrolase | H2O + Nicotinamide -> NH3 + Niacin | cytosol | 3.5.1.19, 3.5.1.4 | DGEO_RS03740 | -
Nicotinate D-ribonucleoside:orthophosphate ribosyltransferase | Phosphate + Nicotinate D-ribonucleoside <-> H+ + Niacin + Ribose 1-phosphate | cytosol | 2.4.2.1 | DGEO_RS10190 and DGEO_RS10710 | -
Nicotinate D-ribonucleotide:diphosphate phosphoribosyltransferase | PPi + Nicotinate ribonucleotide <-> PRPP + Niacin | cytosol | 2.4.2.11 | DGEO_RS09310 | -
Nicotinate-nucleotide:pyrophosphate phosphoribosyltransferase (carboxylating) | H+ + PRPP + Quinolinate -> CO2 + PPi + Nicotinate ribonucleotide | cytosol | 2.4.2.19 | DGEO_RS08500 | -
Nicotinate D-ribonucleotide phosphohydrolase | H2O + Nicotinate ribonucleotide -> Phosphate + Nicotinate D-ribonucleoside | cytosol | 3.1.3.5 | DGEO_RS01260 and DGEO_RS00555 | -
ATP:nicotinamide-nucleotide adenylyltransferase | ATP + Nicotinate ribonucleotide -> PPi + Deamido-NAD | cytosol | 2.7.7.1, 2.7.7.18 | - | -
deamido-NAD+:ammonia ligase (AMP-forming) | ATP + NH3 + Deamido-NAD -> NAD + PPi + AMP + 2 H+ | cytosol | 6.3.1.5, 6.3.5.1 | DGEO_RS09320 | -
ATP:nicotinamide-nucleotide adenylyltransferase | ATP + Nicotinamide ribonucleotide <-> NAD + PPi | cytosol | 2.7.7.1, 2.7.7.18 | DGEO_RS03745 and DGEO_RS09305 | -
L-aspartate:oxygen oxidoreductase | O2 + L-Aspartate -> H2O2 + H+ + Iminoaspartate | cytosol | 1.4.3.16 | DGEO_RS08495 | -
glycerone phosphate:iminosuccinate alkyltransferase (cyclizing) | Glycerone-phosphate + Iminoaspartate -> 2 H2O + Phosphate + Quinolinate | cytosol | 2.5.1.72 | DGEO_RS08505 | -
ATP:NAD+ 2'-phosphotransferase | ATP + NAD -> NADP + ADP + H+ | cytosol | 2.7.1.23 | - | -